One subsystem of SRR9219822.asm1 (Gibbons-Lab/2021_microbiome_course_data), a genome-scale metabolic model of an organism or community that the file does not name: 282 reactions and 12 genes (part 1 of 2).
The model file names no subsystems; reactions are grouped by the subsystem or pathway that their identifiers have in BiGG, VMH, KEGG or MetaCyc, so a group may be only a fragment of its pathway.

1. (R)-Propane-1,2-diol transport via diffusion (extracellular to periplasm)
   (R)-Propane-1,2-diol [extracellular space] ⇌ (R)-Propane-1,2-diol [periplasm]
   Genes: k141_139_25 or k141_196_20 or k141_22_21 or k141_2_1

2. (S)-Propane-1,2-diol transport via diffusion (extracellular to periplasm)
   (S)-Propane-1,2-diol [extracellular space] ⇌ (S)-Propane-1,2-diol [periplasm]
   Genes: k141_139_25 or k141_196_20 or k141_22_21 or k141_2_1

3. 23cAMP transport via diffusion (extracellular to periplasm)
   2',3'-Cyclic AMP [extracellular space] ⇌ 2',3'-Cyclic AMP [periplasm]
   Genes: k141_139_25 or k141_156_68 or k141_196_20 or k141_22_21 or k141_2_1

4. 23cCMP transport via diffusion (extracellular to periplasm)
   2',3'-Cyclic CMP [extracellular space] ⇌ 2',3'-Cyclic CMP [periplasm]
   Genes: k141_139_25 or k141_156_68 or k141_196_20 or k141_22_21 or k141_2_1

5. 23cGMP transport via diffusion (extracellular to periplasm)
   2',3'-Cyclic GMP [extracellular space] ⇌ 2',3'-Cyclic GMP [periplasm]
   Genes: k141_139_25 or k141_156_68 or k141_196_20 or k141_22_21 or k141_2_1

6. 23cUMP transport via diffusion (extracellular to periplasm)
   2',3'-Cyclic UMP [extracellular space] ⇌ 2',3'-Cyclic UMP [periplasm]
   Genes: k141_139_25 or k141_156_68 or k141_196_20 or k141_22_21 or k141_2_1

7. 2,3-diaminopropionate transport via diffusion
   2,3-diaminopropionate [extracellular space] ⇌ 2,3-diaminopropionate [periplasm]
   Genes: k141_139_25 or k141_156_68 or k141_196_20 or k141_22_21 or k141_2_1

8. Meso-2,6-Diaminoheptanedioate transport via diffusion (extracellular to periplasm)
   Meso-2,6-Diaminoheptanedioate [extracellular space] ⇌ Meso-2,6-Diaminoheptanedioate [periplasm]
   Genes: k141_139_25 or k141_156_68 or k141_196_20 or k141_22_21 or k141_2_1

9. D Glycerate 2 phosphate transport via diffusion extracellular to periplasm
   D-Glycerate 2-phosphate [extracellular space] ⇌ D-Glycerate 2-phosphate [periplasm]
   Genes: k141_139_25 or k141_196_20 or k141_22_21 or k141_2_1

10. Dihydroxyphenylacetaldehyde transport via diffusion (extracellular to periplasm)
   3,4-Dihydroxyphenylacetaldehyde [extracellular space] ⇌ 3,4-Dihydroxyphenylacetaldehyde [periplasm]
   Genes: k141_139_25 or k141_156_68 or k141_196_20 or k141_22_21 or k141_2_1

11. 3AMP transport via diffusion (extracellular to periplasm)
   3 AMP [extracellular space] ⇌ 3 AMP [periplasm]
   Genes: k141_139_25 or k141_156_68 or k141_196_20 or k141_22_21 or k141_2_1

12. 3CMP transport via diffusion (extracellular to periplasm)
   3 CMP [extracellular space] ⇌ 3 CMP [periplasm]
   Genes: k141_139_25 or k141_156_68 or k141_196_20 or k141_22_21 or k141_2_1

13. 3GMP transport via diffusion (extracellular to periplasm)
   Guanosine 3 phosphate [extracellular space] ⇌ Guanosine 3 phosphate [periplasm]
   Genes: k141_139_25 or k141_156_68 or k141_196_20 or k141_22_21 or k141_2_1

14. LalaDgluMdap (tripeptide) transport via diffusion (extracellular to periplasm)
   L-alanine-D-glutamate-meso-2,6-diaminoheptanedioate [extracellular space] ⇌ L-alanine-D-glutamate-meso-2,6-diaminoheptanedioate [periplasm]
   Genes: k141_139_25 or k141_156_68 or k141_196_20 or k141_22_21 or k141_2_1

15. 3 Phospho D glycerate transport via diffusion extracellular to periplasm
   3-Phospho-D-glycerate [extracellular space] ⇌ 3-Phospho-D-glycerate [periplasm]
   Genes: k141_139_25 or k141_196_20 or k141_22_21 or k141_2_1

16. 3UMP transport via diffusion (extracellular to periplasm)
   3 UMP [extracellular space] ⇌ 3 UMP [periplasm]
   Genes: k141_139_25 or k141_156_68 or k141_196_20 or k141_22_21 or k141_2_1

17. 3 hydroxyphenylacetic acid transport via diffusion extracellular to periplasm
   3 Hydroxyphenylacetic acid C8H8O3 [extracellular space] ⇌ 3 Hydroxyphenylacetic acid C8H8O3 [periplasm]
   Genes: k141_139_25 or k141_196_20 or k141_22_21 or k141_2_1

18. 4-hydroxyphenylacetaldehyde transport via diffusion (extracellular to periplasm)
   4-Hydroxyphenylacetaldehyde [extracellular space] ⇌ 4-Hydroxyphenylacetaldehyde [periplasm]
   Genes: k141_139_25 or k141_156_68 or k141_196_20 or k141_22_21 or k141_2_1

19. LalaDgluMdapDala (pentapeptide) transport via diffusion (extracellular to periplasm)
   L-alanine-D-glutamate-meso-2,6-diaminoheptanedioate-D-alanine [extracellular space] ⇌ L-alanine-D-glutamate-meso-2,6-diaminoheptanedioate-D-alanine [periplasm]
   Genes: k141_139_25 or k141_156_68 or k141_196_20 or k141_22_21 or k141_2_1

20. 4 hydroxyphenylacetate transport via diffusion extracellular to periplasm
   4 Hydroxyphenylacetic acid C8H8O3 [extracellular space] ⇌ 4 Hydroxyphenylacetic acid C8H8O3 [periplasm]
   Genes: k141_139_25 or k141_196_20 or k141_22_21 or k141_2_1

21. 5-Dehydro-D-gluconate transport via diffusion (extracellular to periplasm)
   5-Dehydro-D-gluconate [extracellular space] ⇌ 5-Dehydro-D-gluconate [periplasm]
   Genes: k141_139_25 or k141_156_68 or k141_196_20 or k141_22_21 or k141_2_1

22. 5-Methylthio-D-ribose transport via proton diffusion (extracellular to periplasm)
   5-Methylthio-D-ribose [extracellular space] ⇌ 5-Methylthio-D-ribose [periplasm]
   Genes: k141_139_25 or k141_196_20 or k141_22_21 or k141_2_1

23. 4-aminobutyrate transport via diffusion (extracellular to periplasm)
   4-Aminobutanoate [extracellular space] ⇌ 4-Aminobutanoate [periplasm]
   Genes: k141_139_25 or k141_156_68 or k141_196_20 or k141_22_21 or k141_2_1

24. Acetoacetate transport via diffusion (extracellular to periplasm)
   Acetoacetate [extracellular space] ⇌ Acetoacetate [periplasm]
   Genes: k141_139_25 or k141_196_20 or k141_22_21 or k141_2_1

25. Acetaldehyde transport via diffusion (extracellular to periplasm)
   Acetaldehyde [extracellular space] ⇌ Acetaldehyde [periplasm]
   Genes: k141_139_25 or k141_156_68 or k141_196_20 or k141_22_21 or k141_2_1

26. N-acetyl-D-galactosamine 1-phosphate transport via diffusion (extracellular to periplasm)
   N-Acetyl-D-galactosamine 1-phosphate [extracellular space] ⇌ N-Acetyl-D-galactosamine 1-phosphate [periplasm]
   Genes: k141_139_25 or k141_156_68 or k141_196_20 or k141_22_21 or k141_2_1

27. N-acetyl-D-galactosamine transport via diffusion (extracellular to periplasm)
   N-Acetyl-D-galactosamine [extracellular space] ⇌ N-Acetyl-D-galactosamine [periplasm]
   Genes: k141_139_25 or k141_156_68 or k141_196_20 or k141_22_21 or k141_2_1

28. N-acetyl-D-glucosamine 1-phosphate transport via diffusion (extracellular to periplasm)
   N-Acetyl-D-glucosamine 1-phosphate [extracellular space] ⇌ N-Acetyl-D-glucosamine 1-phosphate [periplasm]
   Genes: k141_139_25 or k141_156_68 or k141_196_20 or k141_22_21 or k141_2_1

29. N-Acetyl-D-glucosamine transport via diffusion (extracellular to periplasm)
   N-Acetyl-D-glucosamine [extracellular space] ⇌ N-Acetyl-D-glucosamine [periplasm]
   Genes: k141_139_25 or k141_156_68 or k141_196_20 or k141_22_21 or k141_2_1

30. N-acetyl-D-mannosamine transport via diffusion (extracellular to periplasm)
   N-Acetyl-D-mannosamine [extracellular space] ⇌ N-Acetyl-D-mannosamine [periplasm]
   Genes: k141_139_25 or k141_156_68 or k141_196_20 or k141_22_21 or k141_2_1

31. N-acetylmuramate transport via diffusion (extracellular to periplasm)
   N-Acetylmuramate [extracellular space] → N-Acetylmuramate [periplasm]
   Genes: k141_139_25 or k141_156_68 or k141_196_20 or k141_22_21 or k141_2_1

32. Cisaconitat transport via diffusion extracellular to periplasm
   Cis-Aconitate [extracellular space] ⇌ Cis-Aconitate [periplasm]
   Genes: k141_139_25 or k141_196_20 or k141_22_21 or k141_2_1

33. O-Acetyl-L-serine transport via diffusion (extracellular to periplasm)
   O-Acetyl-L-serine [extracellular space] ⇌ O-Acetyl-L-serine [periplasm]
   Genes: k141_139_25 or k141_156_68 or k141_196_20 or k141_22_21 or k141_2_1

34. Acetate transport via diffusion (extracellular to periplasm)
   Acetate [extracellular space] ⇌ Acetate [periplasm]
   Genes: k141_139_25 or k141_156_68 or k141_196_20 or k141_22_21 or k141_2_1

35. Adenine transport via diffusion (extracellular to periplasm)
   Adenine [extracellular space] ⇌ Adenine [periplasm]
   Genes: k141_139_25 or k141_156_68 or k141_196_20 or k141_22_21 or k141_2_1

36. AEP transport via diffusion extracellular to periplasm
   2-Aminoethylphosphonate [extracellular space] ⇌ 2-Aminoethylphosphonate [periplasm]
   Genes: k141_139_25 or k141_196_20 or k141_22_21 or k141_2_1

37. Agmatine transport via diffusion (extracellular to periplasm)
   Agmatine [extracellular space] ⇌ Agmatine [periplasm]
   Genes: k141_139_25 or k141_156_68 or k141_196_20 or k141_22_21 or k141_2_1

38. Aminoimidazole riboside transport via diffusion extracellular to periplasm
   Aminoimidazole-riboside [extracellular space] ⇌ Aminoimidazole-riboside [periplasm]
   Genes: k141_139_25 or k141_196_20 or k141_22_21 or k141_2_1

39. Alpha-ketoglutarate transport via diffusion (extracellular to periplasm)
   2-Oxoglutarate [extracellular space] ⇌ 2-Oxoglutarate [periplasm]
   Genes: k141_139_25 or k141_156_68 or k141_196_20 or k141_22_21 or k141_2_1

40. D-alanyl-D-alanine (DalaDala) transport via diffusion (extracellular to periplasm)
   D-Alanyl-D-alanine [extracellular space] ⇌ D-Alanyl-D-alanine [periplasm]
   Genes: k141_139_25 or k141_156_68 or k141_196_20 or k141_22_21 or k141_2_1

41. L-alanine transport via diffusion (extracellular to periplasm)
   L-Alanine [extracellular space] ⇌ L-Alanine [periplasm]
   Genes: k141_139_25 or k141_156_68 or k141_196_20 or k141_22_21 or k141_2_1

42. Allantoin transport via diffusion (extracellular to periplasm)
   Allantoin [extracellular space] ⇌ Allantoin [periplasm]
   Genes: k141_139_25 or k141_196_20 or k141_22_21 or k141_2_1

43. Allose transport via diffusion (extracellular to periplasm)
   D-Allose [extracellular space] ⇌ D-Allose [periplasm]
   Genes: k141_139_25 or k141_156_68 or k141_196_20 or k141_22_21 or k141_2_1

44. AMP transport via diffusion (extracellular to periplasm)
   AMP [extracellular space] ⇌ AMP [periplasm]
   Genes: k141_139_25 or k141_156_68 or k141_196_20 or k141_22_21 or k141_2_1

45. GlcNAc-anhMurNAc transport via diffusion (extracellular to periplasm)
   N-Acetyl-D-glucosamine(anhydrous)N-Acetylmuramic acid [extracellular space] ⇌ N-Acetyl-D-glucosamine(anhydrous)N-Acetylmuramic acid [periplasm]
   Genes: k141_139_25 or k141_156_68 or k141_196_20 or k141_22_21 or k141_2_1

46. Arbutin transport via diffusion (extracellular to periplasm)
   Arbutin [extracellular space] → Arbutin [periplasm]
   Genes: k141_139_25 or k141_196_20 or k141_22_21 or k141_2_1

47. L-arabinose transport via diffusion (extracellular to periplasm)
   L-Arabinose [extracellular space] ⇌ L-Arabinose [periplasm]
   Genes: k141_139_25 or k141_156_68 or k141_196_20 or k141_22_21 or k141_2_1

48. L-arginine transport via diffusion (extracellular to periplasm)
   L-Arginine [extracellular space] ⇌ L-Arginine [periplasm]
   Genes: k141_139_25 or k141_156_68 or k141_196_20 or k141_22_21 or k141_2_1

49. L-ascorbate transport via diffusion (extracellular to periplasm)
   L-Ascorbate [extracellular space] ⇌ L-Ascorbate [periplasm]
   Genes: k141_139_25 or k141_156_68 or k141_196_20 or k141_22_21 or k141_2_1

50. L-asparagine transport via diffusion (extracellular to periplasm)
   L-Asparagine [extracellular space] ⇌ L-Asparagine [periplasm]
   Genes: k141_139_25 or k141_156_68 or k141_196_20 or k141_22_21 or k141_2_1

51. Arsenite transport via diffusion (extracellular to periplasm)
   Arsenite [extracellular space] ⇌ Arsenite [periplasm]
   Genes: k141_139_25 or k141_156_68 or k141_196_20 or k141_22_21 or k141_2_1

52. L-aspartate transport via diffusion (extracellular to periplasm)
   L-Aspartate [extracellular space] ⇌ L-Aspartate [periplasm]
   Genes: k141_139_25 or k141_156_68 or k141_196_20 or k141_22_21 or k141_2_1

53. Beta-alanine transport via diffusion (extracellular to periplasm)
   Beta-Alanine [extracellular space] ⇌ Beta-Alanine [periplasm]
   Genes: k141_139_25 or k141_156_68 or k141_196_20 or k141_22_21 or k141_2_1

54. Butanesulfonate transport via diffusion (extracellular to periplasm)
   Butanesulfonate [extracellular space] ⇌ Butanesulfonate [periplasm]
   Genes: k141_139_25 or k141_156_68 or k141_196_20 or k141_22_21 or k141_2_1

55. Butyrate transport via diffusion (extracellular to periplasm)
   Butyrate (n-C4:0) [extracellular space] ⇌ Butyrate (n-C4:0) [periplasm]
   Genes: k141_139_25 or k141_156_68 or k141_196_20 or k141_22_21 or k141_2_1

56. Calcium (Ca+2) transport via diffusion (extracellular to periplasm), EC 3.6.3.8
   Calcium [extracellular space] ⇌ Calcium [periplasm]
   Genes: k141_139_25 or k141_156_68 or k141_196_20 or k141_22_21 or k141_2_1

57. Cadmium (Cd+2) transport via diffusion (extracellular to periplasm)
   Cadmium [extracellular space] ⇌ Cadmium [periplasm]
   Genes: k141_139_25 or k141_156_68 or k141_196_20 or k141_22_21 or k141_2_1

58. L-Cysteinylglycine transport via diffusion (extracellular to periplasm)
   Cys Gly [extracellular space] ⇌ Cys Gly [periplasm]
   Genes: k141_139_25 or k141_156_68 or k141_196_20 or k141_22_21 or k141_2_1

59. Choline transport via diffusion (extracellular to periplasm)
   Choline [extracellular space] ⇌ Choline [periplasm]
   Genes: k141_139_25 or k141_156_68 or k141_196_20 or k141_22_21 or k141_2_1

60. Chitobiose transport via diffusion (extracellular to periplasm)
   N,N'-diacetylchitobiose [extracellular space] ⇌ N,N'-diacetylchitobiose [periplasm]
   Genes: k141_139_25 or k141_196_20 or k141_22_21 or k141_283_35 or k141_2_1

61. Citrate transport via diffusion (extracellular to periplasm)
   Citrate [extracellular space] ⇌ Citrate [periplasm]
   Genes: k141_139_25 or k141_196_20 or k141_22_21 or k141_2_1

62. Cellobiose transport transport via diffusion extracellular to periplasm
   Cellobiose [extracellular space] ⇌ Cellobiose [periplasm]
   Genes: k141_139_25 or k141_196_20 or k141_22_21 or k141_2_1

63. Chloride (Cl-1) transport via diffusion (extracellular to periplasm)
   Chloride [extracellular space] ⇌ Chloride [periplasm]
   Genes: k141_139_25 or k141_156_68 or k141_196_20 or k141_22_21 or k141_2_1

64. CMP transport via diffusion (extracellular to periplasm)
   CMP [extracellular space] ⇌ CMP [periplasm]
   Genes: k141_139_25 or k141_156_68 or k141_196_20 or k141_22_21 or k141_2_1

65. Chloramphenicol transport via diffusion (extracellular to periplasm)
   Chloramphenicol [extracellular space] ⇌ Chloramphenicol [periplasm]
   Genes: k141_139_25 or k141_196_20 or k141_22_21 or k141_2_1

66. CO2 transport via diffusion (extracellular to periplasm)
   CO2 [extracellular space] ⇌ CO2 [periplasm]
   Genes: k141_139_25 or k141_156_68 or k141_196_20 or k141_22_21 or k141_2_1 (can also be spontaneous)

67. Cobalt (Co+2) transport via diffusion (extracellular to periplasm)
   Co2+ [extracellular space] ⇌ Co2+ [periplasm]
   Genes: k141_139_25 or k141_156_68 or k141_196_20 or k141_22_21 or k141_2_1

68. L-carnitine transport via diffusion (extracellular to periplasm)
   L-Carnitine [extracellular space] ⇌ L-Carnitine [periplasm]
   Genes: k141_139_25 or k141_156_68 or k141_196_20 or k141_22_21 or k141_2_1

69. Cytosine transport via diffusion (extracellular to periplasm)
   Cytosine [extracellular space] ⇌ Cytosine [periplasm]
   Genes: k141_139_25 or k141_156_68 or k141_196_20 or k141_22_21 or k141_2_1

70. Copper (Cu+2) transport via diffusion (extracellular to periplasm)
   Copper [extracellular space] ⇌ Copper [periplasm]
   Genes: k141_139_25 or k141_156_68 or k141_196_20 or k141_22_21 or k141_2_1

71. Copper (Cu+1) transport via diffusion (extracellular to periplasm)
   Cu+ [extracellular space] ⇌ Cu+ [periplasm]
   Genes: k141_139_25 or k141_156_68 or k141_196_20 or k141_22_21 or k141_2_1

72. Cyanide transport via diffusion (extracellular to periplasm)
   Hydrogen cyanide [extracellular space] ⇌ Hydrogen cyanide [periplasm]
   Genes: k141_139_25 or k141_156_68 or k141_196_20 or k141_22_21 or k141_2_1

73. Cyanate transport via diffusion (extracellular to periplasm)
   Cyanate [extracellular space] ⇌ Cyanate [periplasm]
   Genes: k141_139_25 or k141_156_68 or k141_196_20 or k141_22_21 or k141_2_1

74. D-cysteine transport via diffusion (extracellular to periplasm)
   D-Cysteine [extracellular space] ⇌ D-Cysteine [periplasm]
   Genes: k141_139_25 or k141_156_68 or k141_196_20 or k141_22_21 or k141_2_1

75. L-cysteine transport via diffusion (extracellular to periplasm)
   L-Cysteine [extracellular space] ⇌ L-Cysteine [periplasm]
   Genes: k141_139_25 or k141_156_68 or k141_196_20 or k141_22_21 or k141_2_1

76. Cytidine transport via diffusion (extracellular to periplasm)
   Cytidine [extracellular space] ⇌ Cytidine [periplasm]
   Genes: k141_139_25 or k141_156_68 or k141_196_20 or k141_22_21 or k141_2_1

77. D-Alanine transport via diffusion (extracellular to periplasm)
   D-Alanine [extracellular space] ⇌ D-Alanine [periplasm]
   Genes: k141_139_25 or k141_156_68 or k141_196_20 or k141_22_21 or k141_2_1

78. DAMP transport via diffusion (extracellular to periplasm)
   DAMP [extracellular space] ⇌ DAMP [periplasm]
   Genes: k141_139_25 or k141_156_68 or k141_196_20 or k141_22_21 or k141_2_1

79. 1,5-Diaminopentane transport via diffusion (extracellular to periplasm)
   1,5-Diaminopentane [extracellular space] ⇌ 1,5-Diaminopentane [periplasm]
   Genes: k141_139_25 or k141_156_68 or k141_196_20 or k141_22_21 or k141_2_1

80. D-arabinose transport via diffusion (extracellular to periplasm)
   D Arabinose [extracellular space] ⇌ D Arabinose [periplasm]
   Genes: k141_139_25 or k141_196_20 or k141_22_21 or k141_2_1

81. Decanoate transport via diffusion (extracellular to periplasm)
   Decanoate (n-C10:0) [extracellular space] ⇌ Decanoate (n-C10:0) [periplasm]
   Genes: k141_139_25 or k141_156_68 or k141_196_20 or k141_22_21 or k141_2_1

82. DCMP transport via diffusion (extracellular to periplasm)
   DCMP [extracellular space] ⇌ DCMP [periplasm]
   Genes: k141_139_25 or k141_156_68 or k141_196_20 or k141_22_21 or k141_2_1

83. 2-dehydro-3-deoxy-D-gluconate transport via diffusion (extracellular to periplasm)
   2-Dehydro-3-deoxy-D-gluconate [extracellular space] ⇌ 2-Dehydro-3-deoxy-D-gluconate [periplasm]
   Genes: k141_139_25 or k141_156_68 or k141_196_20 or k141_22_21 or k141_2_1

84. DGMP transport via diffusion (extracellular to periplasm)
   DGMP [extracellular space] ⇌ DGMP [periplasm]
   Genes: k141_139_25 or k141_156_68 or k141_196_20 or k141_22_21 or k141_2_1

85. Deoxyguanosine transport via diffusion (extracellular to periplasm)
   Deoxyguanosine [extracellular space] ⇌ Deoxyguanosine [periplasm]
   Genes: k141_139_25 or k141_156_68 or k141_196_20 or k141_22_21 or k141_2_1

86. Dihydroxyacetone transport via diffusion (extracellular to periplasm)
   Dihydroxyacetone [extracellular space] ⇌ Dihydroxyacetone [periplasm]
   Genes: k141_139_25 or k141_156_68 or k141_196_20 or k141_22_21 or k141_2_1

87. DIMP transport via diffusion (extracellular to periplasm)
   DIMP C10H12N4O7P [extracellular space] ⇌ DIMP C10H12N4O7P [periplasm]
   Genes: k141_139_25 or k141_156_68 or k141_196_20 or k141_22_21 or k141_2_1

88. Deoxyinosine transport via diffusion (extracellular to periplasm)
   Deoxyinosine [extracellular space] ⇌ Deoxyinosine [periplasm]
   Genes: k141_139_25 or k141_156_68 or k141_196_20 or k141_22_21 or k141_2_1

89. Dimethyl sulfoxide transport via diffusion (extracellular to periplasm)
   Dimethyl sulfoxide [extracellular space] ⇌ Dimethyl sulfoxide [periplasm]
   Genes: k141_139_25 or k141_156_68 or k141_196_20 or k141_22_21 or k141_2_1

90. Dimethyl sulfide transport via diffusion (extracellular to periplasm)
   Dimethyl sulfide [extracellular space] ⇌ Dimethyl sulfide [periplasm]
   Genes: k141_139_25 or k141_156_68 or k141_196_20 or k141_22_21 or k141_2_1

91. Dopamine transport via diffusion (extracellular to periplasm)
   Dopamine [extracellular space] ⇌ Dopamine [periplasm]
   Genes: k141_139_25 or k141_156_68 or k141_196_20 or k141_22_21 or k141_2_1

92. Doxorubicin transport via diffusion (extracellular to periplasm)
   Doxorubicin [extracellular space] ⇌ Doxorubicin [periplasm]
   Genes: k141_139_25 or k141_196_20 or k141_22_21 or k141_2_1

93. Deoxyribose transport via diffusion extracellular to periplasm
   Deoxyribose [extracellular space] ⇌ Deoxyribose [periplasm]
   Genes: k141_139_25 or k141_196_20 or k141_22_21 or k141_2_1

94. D-serine transport via diffusion (extracellular to periplasm)
   D-Serine [extracellular space] ⇌ D-Serine [periplasm]
   Genes: k141_139_25 or k141_156_68 or k141_196_20 or k141_22_21 or k141_2_1

95. DTMP transport via diffusion (extracellular to periplasm)
   DTMP [extracellular space] ⇌ DTMP [periplasm]
   Genes: k141_139_25 or k141_156_68 or k141_196_20 or k141_22_21 or k141_2_1

96. DUMP transport via diffusion (extracellular to periplasm)
   DUMP [extracellular space] ⇌ DUMP [periplasm]
   Genes: k141_139_25 or k141_156_68 or k141_196_20 or k141_22_21 or k141_2_1

97. D-lactate transport via diffusion (extracellular to periplasm)
   D-Lactate [extracellular space] ⇌ D-Lactate [periplasm]
   Genes: k141_139_25 or k141_156_68 or k141_196_20 or k141_22_21 or k141_2_1

98. Ethanolamine transport via diffusion (extracellular)
   Ethanolamine [extracellular space] ⇌ Ethanolamine [periplasm]
   Genes: k141_139_25 or k141_156_68 or k141_196_20 or k141_22_21 or k141_2_1

99. Ethanesulfonate transport via diffusion (extracellular to periplasm)
   Ethanesulfonate [extracellular space] ⇌ Ethanesulfonate [periplasm]
   Genes: k141_139_25 or k141_156_68 or k141_196_20 or k141_22_21 or k141_2_1

100. Ethanol transport via diffusion (extracellular to periplasm)
   Ethanol [extracellular space] ⇌ Ethanol [periplasm]
   Genes: k141_139_25 or k141_156_68 or k141_196_20 or k141_22_21 or k141_2_1

101. Fructose 6-phosphate transport via diffusion (extracellular to periplasm)
   D-Fructose 6-phosphate [extracellular space] ⇌ D-Fructose 6-phosphate [periplasm]
   Genes: k141_139_25 or k141_156_68 or k141_196_20 or k141_22_21 or k141_2_1

102. Formaldehyde transport via diffusion (extracellular to periplasm)
   Formaldehyde [extracellular space] ⇌ Formaldehyde [periplasm]
   Genes: k141_139_25 or k141_156_68 or k141_196_20 or k141_22_21 or k141_2_1

103. Iron (II) transport via diffusion (extracellular to periplasm)
   Fe2+ [extracellular space] ⇌ Fe2+ [periplasm]
   Genes: k141_139_25 or k141_156_68 or k141_196_20 or k141_202_68 or k141_22_21 or k141_2_1

104. Iron (III) transport via diffusion (extracellular to periplasm)
   Iron (Fe3+) [extracellular space] ⇌ Iron (Fe3+) [periplasm]
   Genes: k141_139_25 or k141_156_68 or k141_196_20 or k141_22_21 or k141_2_1

105. Formamide transport via diffusion extracellular to periplasm
   Formamide [extracellular space] ⇌ Formamide [periplasm]
   Genes: k141_139_25 or k141_196_20 or k141_22_21 or k141_2_1

106. Formate transport via diffusion (extracellular to periplasm)
   Formate [extracellular space] ⇌ Formate [periplasm]
   Genes: k141_139_25 or k141_156_68 or k141_196_20 or k141_22_21 or k141_2_1

107. D-fructuronate transport via diffusion (extracellular)
   D-Fructuronate [extracellular space] ⇌ D-Fructuronate [periplasm]
   Genes: k141_139_25 or k141_156_68 or k141_196_20 or k141_22_21 or k141_2_1

108. D-fructose transport via diffusion (extracellular to periplasm)
   D-Fructose [extracellular space] ⇌ D-Fructose [periplasm]
   Genes: k141_139_25 or k141_156_68 or k141_196_20 or k141_22_21 or k141_2_1

109. L-fucose transport via diffusion (extracellular to periplasm)
   L-Fucose [extracellular space] ⇌ L-Fucose [periplasm]
   Genes: k141_139_25 or k141_156_68 or k141_196_20 or k141_22_21 or k141_2_1

110. Fumarate transport via diffusion (extracellular to periplasm)
   Fumarate [extracellular space] ⇌ Fumarate [periplasm]
   Genes: k141_139_25 or k141_156_68 or k141_196_20 or k141_22_21 or k141_2_1

111. Fusidic acid transport via diffusion (extracellular to periplasm)
   Fusidic acid [extracellular space] ⇌ Fusidic acid [periplasm]
   Genes: k141_139_25 or k141_196_20 or k141_22_21 or k141_2_1

112. D-glucose 1-phosphate transport via diffusion
   D-Glucose 1-phosphate [extracellular space] ⇌ D-Glucose 1-phosphate [periplasm]
   Genes: k141_139_25 or k141_156_68 or k141_196_20 or k141_22_21 or k141_2_1

113. Glycero-3-phosphocholine transport via diffusion (extracellular to periplasm)
   Sn-Glycero-3-phosphocholine [extracellular space] ⇌ Sn-Glycero-3-phosphocholine [periplasm]
   Genes: k141_139_25 or k141_156_68 or k141_196_20 or k141_22_21 or k141_2_1

114. Glycero-3-phosphoethanolamine transport via diffusion (extracellular to periplasm)
   Sn-Glycero-3-phosphoethanolamine [extracellular space] ⇌ Sn-Glycero-3-phosphoethanolamine [periplasm]
   Genes: k141_139_25 or k141_156_68 or k141_196_20 or k141_22_21 or k141_2_1

115. Glycerophoglycerol transport via diffusion (extracellular to periplasm)
   Glycerophosphoglycerol [extracellular space] ⇌ Glycerophosphoglycerol [periplasm]
   Genes: k141_139_25 or k141_156_68 or k141_196_20 or k141_22_21 or k141_2_1

116. Glycero-3-phospho-1-inositol transport via diffusion (extracellular to periplasm)
   Sn-Glycero-3-phospho-1-inositol [extracellular space] ⇌ Sn-Glycero-3-phospho-1-inositol [periplasm]
   Genes: k141_139_25 or k141_156_68 or k141_196_20 or k141_22_21 or k141_2_1

117. Glycerophosphserine transport via diffusion (extracellular to periplasm)
   Glycerophosphoserine [extracellular space] ⇌ Glycerophosphoserine [periplasm]
   Genes: k141_139_25 or k141_156_68 or k141_196_20 or k141_22_21 or k141_2_1

118. Glucose 6-phosphate transport via diffusion (extracellular to periplasm)
   D-Glucose 6-phosphate [extracellular space] ⇌ D-Glucose 6-phosphate [periplasm]
   Genes: k141_139_25 or k141_156_68 or k141_196_20 or k141_22_21 or k141_2_1

119. D-galactose 1-phosphate transport via diffusion (extracellular to periplasm)
   Alpha-D-Galactose 1-phosphate [extracellular space] ⇌ Alpha-D-Galactose 1-phosphate [periplasm]
   Genes: k141_139_25 or k141_156_68 or k141_196_20 or k141_22_21 or k141_2_1

120. D Galactosamine transport transport via diffusion extracellular to periplasm
   D Galactosamine C6H13NO5 [extracellular space] ⇌ D Galactosamine C6H13NO5 [periplasm]
   Genes: k141_139_25 or k141_196_20 or k141_22_21 or k141_2_1

121. Beta D-galactose transport via diffusion (extracellular to periplasm)
   Beta D-Galactose [extracellular space] ⇌ Beta D-Galactose [periplasm]
   Genes: k141_139_25 or k141_156_68 or k141_196_20 or k141_22_21 or k141_2_1

122. L-galactonate transport via diffusion (extracellular to periplasm)
   L-Galactonate [extracellular space] ⇌ L-Galactonate [periplasm]
   Genes: k141_139_25 or k141_156_68 or k141_196_20 or k141_22_21 or k141_2_1

123. D-galactonate transport via diffusion (extracellular to periplasm)
   D-Galactonate [extracellular space] ⇌ D-Galactonate [periplasm]
   Genes: k141_139_25 or k141_156_68 or k141_196_20 or k141_22_21 or k141_2_1

124. D-galactarte transport via diffusion (extracellular to periplasm)
   D-Galactarate [extracellular space] ⇌ D-Galactarate [periplasm]
   Genes: k141_139_25 or k141_156_68 or k141_196_20 or k141_22_21 or k141_2_1

125. Galactitol transport via diffusion (extracellular to periplasm)
   Galactitol [extracellular space] ⇌ Galactitol [periplasm]
   Genes: k141_139_25 or k141_156_68 or k141_196_20 or k141_22_21 or k141_2_1

126. D-galacturonate transport via diffusion (extracellular to periplasm)
   D-Galacturonate [extracellular space] ⇌ D-Galacturonate [periplasm]
   Genes: k141_139_25 or k141_156_68 or k141_196_20 or k141_22_21 or k141_2_1

127. D-galactose transport via diffusion (extracellular to periplasm)
   D-Galactose [extracellular space] ⇌ D-Galactose [periplasm]
   Genes: k141_139_25 or k141_156_68 or k141_196_20 or k141_22_21 or k141_2_1

128. D-glucosamine 6-phosphate transport via diffusion (extracellular to periplasm)
   D-Glucosamine 6-phosphate [extracellular space] ⇌ D-Glucosamine 6-phosphate [periplasm]
   Genes: k141_139_25 or k141_156_68 or k141_196_20 or k141_22_21 or k141_2_1

129. D-glucosamine transport via diffusion (extracellular to periplasm)
   D-Glucosamine [extracellular space] ⇌ D-Glucosamine [periplasm]
   Genes: k141_139_25 or k141_156_68 or k141_196_20 or k141_22_21 or k141_2_1

130. Gamma-butyrobetaine transport via diffusion (extracellular to periplasm)
   Gamma-butyrobetaine [extracellular space] ⇌ Gamma-butyrobetaine [periplasm]
   Genes: k141_139_25 or k141_196_20 or k141_22_21 or k141_2_1

131. GDP transport via diffusion (extracellular to periplasm)
   GDP [extracellular space] ⇌ GDP [periplasm]
   Genes: k141_139_25 or k141_156_68 or k141_196_20 or k141_22_21 or k141_2_1

132. D-gluconate transport via diffusion (extracellular to periplasm)
   D-Gluconate [extracellular space] ⇌ D-Gluconate [periplasm]
   Genes: k141_139_25 or k141_156_68 or k141_196_20 or k141_22_21 or k141_2_1

133. D-glucarate transport via diffusion (extracellular to periplasm)
   D-Glucarate [extracellular space] ⇌ D-Glucarate [periplasm]
   Genes: k141_139_25 or k141_156_68 or k141_196_20 or k141_22_21 or k141_2_1

134. D-glucuronate 1-phosphate transport via diffusion (extracellular to periplasm)
   D-Glucuronate 1-phosphate [extracellular space] ⇌ D-Glucuronate 1-phosphate [periplasm]
   Genes: k141_139_25 or k141_156_68 or k141_196_20 or k141_22_21 or k141_2_1

135. D-glucuronat transport via diffusion (extracellular to periplasm)
   D-Glucuronate [extracellular space] ⇌ D-Glucuronate [periplasm]
   Genes: k141_139_25 or k141_156_68 or k141_196_20 or k141_22_21 or k141_2_1

136. Glucose transport via diffusion (extracellular to periplasm)
   D-Glucose [extracellular space] ⇌ D-Glucose [periplasm]
   Genes: k141_139_25 or k141_196_20 or k141_22_21 or k141_2_1

137. L-glutamine transport via diffusion (extracellular to periplasm)
   L-Glutamine [extracellular space] ⇌ L-Glutamine [periplasm]
   Genes: k141_139_25 or k141_156_68 or k141_196_20 or k141_22_21 or k141_2_1

138. L-glutamate transport via diffusion (extracellular to periplasm)
   L-Glutamate [extracellular space] ⇌ L-Glutamate [periplasm]
   Genes: k141_139_25 or k141_156_68 or k141_196_20 or k141_22_21 or k141_2_1

139. Glyceraldehyde transport via diffusion (extracellular to periplasm)
   D-Glyceraldehyde [extracellular space] ⇌ D-Glyceraldehyde [periplasm]
   Genes: k141_139_25 or k141_156_68 or k141_196_20 or k141_22_21 or k141_2_1

Subsystem: Transport, Outer Membrane Porin